Aminobenzoate degradation - Alteromonas mediterranea MED64
KEGG pathway amag00627
Organism: Alteromonas mediterranea MED64 (Prokaryotes > Bacteria > other Gammaproteobacteria > Alteromonas)
The steps and any description are KEGG's general ones. This genome's genes are matched to them by orthology.
Class: Metabolism > Xenobiotics biodegradation and metabolism

## Reactions
Phenol => 4-Hydroxybenzoate. 4-Hydroxybenzoate <=> Phenol + CO2 (R01238, EC 4.1.1.61). Catalysed by flavin prenyltransferase: I533_00960.
Thiobenzamide => Thiobenzamide S-oxide. Thiobenzamide + Oxygen + NADPH + H+ <=> Thiobenzamide S-oxide + NADP+ + H2O (R07836, EC 1.14.13.-). Catalysed by monooxygenase: I533_13030.
Thiobenzamide S-oxide => Thiobenzamide S,S-dioxide. Thiobenzamide S-oxide + NADPH + H+ + Oxygen <=> Thiobenzamide S,S-dioxide + NADP+ + H2O (R07837, EC 1.14.13.-). Catalysed by monooxygenase: I533_13030.
Benzamide => Benzoate. Benzamide + H2O <=> Benzoate + Ammonia (R05590, EC 3.5.1.4). Catalysed by amidase: I533_07640, I533_18460.
